One subsystem of AGORA2 Bacillus thuringiensis str Al Hakam, a genome-scale metabolic model of Bacillus thuringiensis str Al Hakam, version 2.01: 9 reactions and 15 genes.

1. Acetoacetyl Coenzyme A:Acetate Coa-Transferase, EC 6.2.1.16
   Acetoacetate + ATP + CoA → Acetoacetyl-CoA + AMP + Diphosphate  (cytosol)
   Genes: (BALH_RS09580 or BALH_RS05680 or BALH_RS04655 or BALH_RS17895 or BALH_RS22430 or BALH_RS14695) and BALH_RS12735

2. 2-Oxobutanoate formate lyase, EC 2.3.1.54
   2-Oxobutanoate + CoA → Formate + Propanoyl-CoA  (cytosol)
   Genes: BALH_RS02660

3. 2-Methylcitrate Synthase, EC 2.3.3.5
   H2O + Oxaloacetate + Propanoyl-CoA → 2-methylcitrate(3-) + CoA + H+  (cytosol)
   Genes: BALH_RS11615

4. 2-methylcitrate dehydratase, EC 4.2.1.79
   2-methylcitrate(3-) → (Z)-but-2-ene-1,2,3-tricarboxylate + H2O  (cytosol)
   Genes: BALH_RS11620

5. 2-Methylisocitrate Dehydratase, EC 4.2.1.99
   (Z)-but-2-ene-1,2,3-tricarboxylate + H2O ⇌ (2S,3R)-3-hydroxybutane-1,2,3-tricarboxylate  (cytosol)
   Genes: BALH_RS17835

6. methylisocitrate lyase, EC 4.1.3.30
   (2S,3R)-3-hydroxybutane-1,2,3-tricarboxylate ⇌ Pyruvate + Succinate  (cytosol)
   Genes: BALH_RS11625

7. Phosphate acetyltransferase, EC 2.3.1.8
   phosphate + Propanoyl-CoA → CoA + Propanoyl phosphate  (cytosol)
   Genes: BALH_RS26810

8. Propionate kinase, EC 2.7.2.1
   ADP + Propanoyl phosphate ⇌ ATP + Propionate  (cytosol)
   Genes: BALH_RS23025

9. Acetate Coenzyme A Ligase (ADP-Forming), EC 6.2.1.13
   ATP + CoA + Propionate → ADP + phosphate + Propanoyl-CoA  (cytosol)
   Genes: unknown gene and BALH_RS23170

Subsystem: Propanoate metabolism